One subsystem of Path2Models BMID000000141481, a genome-scale metabolic model of Gardnerella vaginalis (strain ATCC 14019 / 317): 5 reactions and 5 genes.
The model assigns no subsystems; reactions are grouped by the KEGG pathway of their KEGG reaction, so a group may be only a fragment of its pathway. Arrows are two-way because the pipeline did not curate directions.

- glycerone phosphate ⇌ D-glyceraldehyde 3-phosphate in the intracellular. D-glyceraldehyde-3-phosphate aldose-ketose-isomerase (EC 5.3.1.1), encoded by HMPREF0421_20768 or MetaCyc_GI3V_801_MONOMER. KEGG R01015.
- beta-D-glucose 6-phosphate(2-) ⇌ 1D-myo-inositol 3-phosphate(2-) in the intracellular. 1D-myo-inositol-3-phosphate lyase (isomerizing) (EC 5.5.1.4), encoded by HMPREF0421_20264. KEGG R07324.
- H2O + 1D-myo-inositol 3-phosphate(2-) ⇌ myo-inositol + phosphate in the intracellular. 1D-myo-Inositol 3-phosphate phosphohydrolase (EC 3.1.3.25), encoded by HMPREF0421_20796. KEGG R01187.
- H2O + 1D-myo-inositol 4-phosphate(2-) ⇌ myo-inositol + phosphate in the intracellular. 1D-myo-Inositol 4-phosphate phosphohydrolase (EC 3.1.3.25), encoded by HMPREF0421_20796. KEGG R01186.
- H2O + 1D-myo-inositol 1-phosphate(2-) ⇌ myo-inositol + phosphate in the intracellular. 1D-myo-Inositol 1-phosphate phosphohydrolase (EC 3.1.3.25), encoded by HMPREF0421_20796 or MetaCyc_GI3V_829_MONOMER. KEGG R01185.

Genes: HMPREF0421_20768, MetaCyc_GI3V_801_MONOMER, HMPREF0421_20796, HMPREF0421_20264, MetaCyc_GI3V_829_MONOMER

Subsystem: Inositol phosphate metabolism